model_modified (SysBioChalmers/EnzymeConstrained_humanModels): Transport, extracellular (part 12 of 12)
Organism: Homo sapiens
2236 reactions and 355 genes.

2031. HMR 0343 (HMR_0343)
   ATP [cytosol] + cerotic acid [cytosol] + H2O [cytosol] → ADP [cytosol] + cerotic acid [extracellular] + Pi [cytosol]
   Genes: ABCA1

2032. HMR 0344 (HMR_0344)
   ximenic acid [extracellular] → ximenic acid [cytosol]
   Genes: FABP3 or SLC27A1 or CD36 or SLC27A3 or FABP2 or FABP1 or FABP7 or FABP5 or SLC27A4 or FABP6 or FABP4 or FABP12 or FABP9

2033. HMR 0347 (HMR_0347)
   ATP [cytosol] + H2O [cytosol] + ximenic acid [cytosol] → ADP [cytosol] + Pi [cytosol] + ximenic acid [extracellular]
   Genes: ABCA1

2034. HMR_0348
   linolenate [extracellular] → linolenate [cytosol]
   Genes: FABP3 or SLC27A1 or CD36 or SLC27A3 or FABP2 or FABP1 or FABP7 or FABP5 or SLC27A4 or FABP6 or FABP4 or FABP12 or FABP9

2035. HMR_0351
   ATP [cytosol] + H2O [cytosol] + linolenate [cytosol] → ADP [cytosol] + linolenate [extracellular] + Pi [cytosol]
   Genes: ABCA1

2036. ATP-Binding Cassette (ABC) Tcdb:3.A.1.211.1 (r1521)
   ATP [cytosol] + H2O [cytosol] + linolenate [cytosol] → ADP [cytosol] + H+ [cytosol] + linolenate [extracellular] + Pi [cytosol]
   Genes: ABCA1
   Evidence: PMID 16858612

2037. HMR_0352
   stearidonic acid [extracellular] → stearidonic acid [cytosol]
   Genes: FABP3 or SLC27A1 or CD36 or SLC27A3 or FABP2 or FABP1 or FABP7 or FABP5 or SLC27A4 or FABP6 or FABP4 or FABP12 or FABP9

2038. HMR_0355
   ATP [cytosol] + H2O [cytosol] + stearidonic acid [cytosol] → ADP [cytosol] + Pi [cytosol] + stearidonic acid [extracellular]
   Genes: ABCA1

2039. ATP-Binding Cassette (ABC) Tcdb:3.A.1.211.1 (r1517), EC 1.3.3.6
   ATP [cytosol] + H2O [cytosol] + stearidonic acid [cytosol] → ADP [cytosol] + H+ [cytosol] + Pi [cytosol] + stearidonic acid [extracellular]
   Genes: ABCA1
   Evidence: PMID 16858612

2040. HMR_0356
   omega-3-arachidonic acid [extracellular] → omega-3-arachidonic acid [cytosol]
   Genes: FABP3 or SLC27A1 or CD36 or SLC27A3 or FABP2 or FABP1 or FABP7 or FABP5 or SLC27A4 or FABP6 or FABP4 or FABP12 or FABP9

2041. HMR 0359 (HMR_0359)
   ATP [cytosol] + H2O [cytosol] + omega-3-arachidonic acid [cytosol] → ADP [cytosol] + omega-3-arachidonic acid [extracellular] + Pi [cytosol]
   Genes: ABCA1

2042. HMR_0360
   EPA [extracellular] → EPA [cytosol]
   Genes: FABP3 or SLC27A1 or CD36 or SLC27A3 or FABP2 or FABP1 or FABP7 or FABP5 or SLC27A4 or FABP6 or FABP4 or FABP12 or FABP9

2043. HMR 0363 (HMR_0363)
   ATP [cytosol] + EPA [cytosol] + H2O [cytosol] → ADP [cytosol] + EPA [extracellular] + Pi [cytosol]
   Genes: ABCA1

2044. HMR_0364
   DPA [extracellular] → DPA [cytosol]
   Genes: FABP3 or SLC27A1 or CD36 or SLC27A3 or FABP2 or FABP1 or FABP7 or FABP5 or SLC27A4 or FABP6 or FABP4 or FABP12 or FABP9

2045. HMR 0367 (HMR_0367)
   ATP [cytosol] + DPA [cytosol] + H2O [cytosol] → ADP [cytosol] + DPA [extracellular] + Pi [cytosol]
   Genes: ABCA1

2046. HMR_0368
   (9Z,12Z,15Z,18Z,21Z)-TPA [extracellular] → (9Z,12Z,15Z,18Z,21Z)-TPA [cytosol]
   Genes: FABP3 or SLC27A1 or CD36 or SLC27A3 or FABP2 or FABP1 or FABP7 or FABP5 or SLC27A4 or FABP6 or FABP4 or FABP12 or FABP9

2047. HMR 0371 (HMR_0371)
   (9Z,12Z,15Z,18Z,21Z)-TPA [cytosol] + ATP [cytosol] + H2O [cytosol] → (9Z,12Z,15Z,18Z,21Z)-TPA [extracellular] + ADP [cytosol] + Pi [cytosol]
   Genes: ABCA1

2048. HMR_0372
   (6Z,9Z,12Z,15Z,18Z,21Z)-THA [extracellular] → (6Z,9Z,12Z,15Z,18Z,21Z)-THA [cytosol]
   Genes: FABP3 or SLC27A1 or CD36 or SLC27A3 or FABP2 or FABP1 or FABP7 or FABP5 or SLC27A4 or FABP6 or FABP4 or FABP12 or FABP9

2049. HMR 0375 (HMR_0375)
   (6Z,9Z,12Z,15Z,18Z,21Z)-THA [cytosol] + ATP [cytosol] + H2O [cytosol] → (6Z,9Z,12Z,15Z,18Z,21Z)-THA [extracellular] + ADP [cytosol] + Pi [cytosol]
   Genes: ABCA1

2050. HMR_0376
   DHA [extracellular] → DHA [cytosol]
   Genes: FABP3 or SLC27A1 or CD36 or SLC27A3 or FABP2 or FABP1 or FABP7 or FABP5 or SLC27A4 or FABP6 or FABP4 or FABP12 or FABP9

2051. HMR_0379
   ATP [cytosol] + DHA [cytosol] + H2O [cytosol] → ADP [cytosol] + DHA [extracellular] + Pi [cytosol]
   Genes: ABCA1

2052. HMR_8945, EC 6.2.1.-
   DHA [extracellular] + Na+ [extracellular] → DHA [cytosol] + Na+ [cytosol]
   Genes: SLC27A1 or SLC27A3 or SLC27A4

2053. Fatty Acid Electroneutral Transport (FATP7t), EC 2.3.1.86
   DHA [cytosol] + Na+ [cytosol] ⇌ DHA [extracellular] + Na+ [extracellular]
   Genes: SLC27A5 or SLC27A2
   Evidence: PMID 10479480, 12856180, 15522816

2054. HMR 0380 (HMR_0380)
   (11Z,14Z,17Z)-eicosatrienoic acid [extracellular] → (11Z,14Z,17Z)-eicosatrienoic acid [cytosol]
   Genes: FABP3 or SLC27A1 or CD36 or SLC27A3 or FABP2 or FABP1 or FABP7 or FABP5 or SLC27A4 or FABP6 or FABP4 or FABP12 or FABP9

2055. HMR 0383 (HMR_0383)
   (11Z,14Z,17Z)-eicosatrienoic acid [cytosol] + ATP [cytosol] + H2O [cytosol] → (11Z,14Z,17Z)-eicosatrienoic acid [extracellular] + ADP [cytosol] + Pi [cytosol]
   Genes: ABCA1

2056. HMR 0384 (HMR_0384)
   13,16,19-docosatrienoic acid [extracellular] → 13,16,19-docosatrienoic acid [cytosol]
   Genes: FABP3 or SLC27A1 or CD36 or SLC27A3 or FABP2 or FABP1 or FABP7 or FABP5 or SLC27A4 or FABP6 or FABP4 or FABP12 or FABP9

2057. HMR 0387 (HMR_0387)
   13,16,19-docosatrienoic acid [cytosol] + ATP [cytosol] + H2O [cytosol] → 13,16,19-docosatrienoic acid [extracellular] + ADP [cytosol] + Pi [cytosol]
   Genes: ABCA1

2058. HMR 0388 (HMR_0388)
   10,13,16,19-docosatetraenoic acid [extracellular] → 10,13,16,19-docosatetraenoic acid [cytosol]
   Genes: FABP3 or SLC27A1 or CD36 or SLC27A3 or FABP2 or FABP1 or FABP7 or FABP5 or SLC27A4 or FABP6 or FABP4 or FABP12 or FABP9

2059. HMR 0391 (HMR_0391)
   10,13,16,19-docosatetraenoic acid [cytosol] + ATP [cytosol] + H2O [cytosol] → 10,13,16,19-docosatetraenoic acid [extracellular] + ADP [cytosol] + Pi [cytosol]
   Genes: ABCA1

2060. HMR 0392 (HMR_0392)
   12,15,18,21-tetracosatetraenoic acid [extracellular] → 12,15,18,21-tetracosatetraenoic acid [cytosol]
   Genes: FABP3 or SLC27A1 or CD36 or SLC27A3 or FABP2 or FABP1 or FABP7 or FABP5 or SLC27A4 or FABP6 or FABP4 or FABP12 or FABP9

2061. HMR 0395 (HMR_0395)
   12,15,18,21-tetracosatetraenoic acid [cytosol] + ATP [cytosol] + H2O [cytosol] → 12,15,18,21-tetracosatetraenoic acid [extracellular] + ADP [cytosol] + Pi [cytosol]
   Genes: ABCA1

2062. HMR_0396
   linoleate [extracellular] → linoleate [cytosol]
   Genes: FABP3 or SLC27A1 or CD36 or SLC27A3 or FABP2 or FABP1 or FABP7 or FABP5 or SLC27A4 or FABP6 or FABP4 or FABP12 or FABP9

2063. HMR_0399
   ATP [cytosol] + H2O [cytosol] + linoleate [cytosol] → ADP [cytosol] + linoleate [extracellular] + Pi [cytosol]
   Genes: ABCA1

2064. Uptake of Linoleic Acid (LINOFATPtc)
   ATP [cytosol] + CoA [cytosol] + linoleate [extracellular] → AMP [cytosol] + linoleoyl-CoA [cytosol] + PPi [cytosol]
   Genes: SLC27A4
   Evidence: PMID 10518211, 20086080, 12856180

2065. ATP-Binding Cassette (ABC) Tcdb:3.A.1.211.1 (r1518), EC 1.3.3.6
   ATP [cytosol] + H2O [cytosol] + linoleate [cytosol] → ADP [cytosol] + H+ [cytosol] + linoleate [extracellular] + Pi [cytosol]
   Genes: ABCA1
   Evidence: PMID 16858612

2066. HMR_0400
   gamma-linolenate [extracellular] → gamma-linolenate [cytosol]
   Genes: FABP3 or SLC27A1 or CD36 or SLC27A3 or FABP2 or FABP1 or FABP7 or FABP5 or SLC27A4 or FABP6 or FABP4 or FABP12 or FABP9

2067. HMR_0403
   ATP [cytosol] + gamma-linolenate [cytosol] + H2O [cytosol] → ADP [cytosol] + gamma-linolenate [extracellular] + Pi [cytosol]
   Genes: ABCA1

2068. ATP-Binding Cassette (ABC) Tcdb:3.A.1.211.1 (r1520)
   ATP [cytosol] + gamma-linolenate [cytosol] + H2O [cytosol] → ADP [cytosol] + gamma-linolenate [extracellular] + H+ [cytosol] + Pi [cytosol]
   Genes: ABCA1
   Evidence: PMID 16858612

2069. HMR_0404
   dihomo-gamma-linolenate [extracellular] → dihomo-gamma-linolenate [cytosol]
   Genes: FABP3 or SLC27A1 or CD36 or SLC27A3 or FABP2 or FABP1 or FABP7 or FABP5 or SLC27A4 or FABP6 or FABP4 or FABP12 or FABP9

2070. HMR_0407
   ATP [cytosol] + dihomo-gamma-linolenate [cytosol] + H2O [cytosol] → ADP [cytosol] + dihomo-gamma-linolenate [extracellular] + Pi [cytosol]
   Genes: ABCA1

2071. ATP-Binding Cassette (ABC) Tcdb:3.A.1.211.1 (r1525), EC 1.3.1.27
   ATP [cytosol] + dihomo-gamma-linolenate [cytosol] + H2O [cytosol] → ADP [cytosol] + dihomo-gamma-linolenate [extracellular] + H+ [cytosol] + Pi [cytosol]
   Genes: ABCA1
   Evidence: PMID 16858612

2072. HMR_0412
   adrenic acid [extracellular] → adrenic acid [cytosol]
   Genes: FABP3 or SLC27A1 or CD36 or SLC27A3 or FABP2 or FABP1 or FABP7 or FABP5 or SLC27A4 or FABP6 or FABP4 or FABP12 or FABP9

2073. HMR 0415 (HMR_0415)
   adrenic acid [cytosol] + ATP [cytosol] + H2O [cytosol] → ADP [cytosol] + adrenic acid [extracellular] + Pi [cytosol]
   Genes: ABCA1

2074. HMR_8944, EC 6.2.1.-
   adrenic acid [extracellular] + Na+ [extracellular] → adrenic acid [cytosol] + Na+ [cytosol]
   Genes: SLC27A1 or SLC27A3 or SLC27A4

2075. Fatty Acid Electroneutral Transport (FATP6t), EC 1.3.99.3
   adrenic acid [cytosol] + Na+ [cytosol] ⇌ adrenic acid [extracellular] + Na+ [extracellular]
   Genes: SLC27A5 or SLC27A2
   Evidence: PMID 10479480, 12856180, 15522816

2076. HMR_0416
   (9Z,12Z,15Z,18Z)-TTA [extracellular] → (9Z,12Z,15Z,18Z)-TTA [cytosol]
   Genes: FABP3 or SLC27A1 or CD36 or SLC27A3 or FABP2 or FABP1 or FABP7 or FABP5 or SLC27A4 or FABP6 or FABP4 or FABP12 or FABP9

2077. HMR 0419 (HMR_0419)
   (9Z,12Z,15Z,18Z)-TTA [cytosol] + ATP [cytosol] + H2O [cytosol] → (9Z,12Z,15Z,18Z)-TTA [extracellular] + ADP [cytosol] + Pi [cytosol]
   Genes: ABCA1

2078. HMR_0420
   (6Z,9Z,12Z,15Z,18Z)-TPA [extracellular] → (6Z,9Z,12Z,15Z,18Z)-TPA [cytosol]
   Genes: FABP3 or SLC27A1 or CD36 or SLC27A3 or FABP2 or FABP1 or FABP7 or FABP5 or SLC27A4 or FABP6 or FABP4 or FABP12 or FABP9

2079. HMR 0423 (HMR_0423)
   (6Z,9Z,12Z,15Z,18Z)-TPA [cytosol] + ATP [cytosol] + H2O [cytosol] → (6Z,9Z,12Z,15Z,18Z)-TPA [extracellular] + ADP [cytosol] + Pi [cytosol]
   Genes: ABCA1

2080. HMR_0424
   (4Z,7Z,10Z,13Z,16Z)-DPA [extracellular] → (4Z,7Z,10Z,13Z,16Z)-DPA [cytosol]
   Genes: FABP3 or SLC27A1 or CD36 or SLC27A3 or FABP2 or FABP1 or FABP7 or FABP5 or SLC27A4 or FABP6 or FABP4 or FABP12 or FABP9

2081. HMR 0427 (HMR_0427)
   (4Z,7Z,10Z,13Z,16Z)-DPA [cytosol] + ATP [cytosol] + H2O [cytosol] → (4Z,7Z,10Z,13Z,16Z)-DPA [extracellular] + ADP [cytosol] + Pi [cytosol]
   Genes: ABCA1

2082. HMR 0428 (HMR_0428)
   (11Z,14Z)-eicosadienoic acid [extracellular] → (11Z,14Z)-eicosadienoic acid [cytosol]
   Genes: FABP3 or SLC27A1 or CD36 or SLC27A3 or FABP2 or FABP1 or FABP7 or FABP5 or SLC27A4 or FABP6 or FABP4 or FABP12 or FABP9

2083. HMR 0431 (HMR_0431)
   (11Z,14Z)-eicosadienoic acid [cytosol] + ATP [cytosol] + H2O [cytosol] → (11Z,14Z)-eicosadienoic acid [extracellular] + ADP [cytosol] + Pi [cytosol]
   Genes: ABCA1

2084. HMR 0432 (HMR_0432)
   (13Z,16Z)-docosadienoic acid [extracellular] → (13Z,16Z)-docosadienoic acid [cytosol]
   Genes: FABP3 or SLC27A1 or CD36 or SLC27A3 or FABP2 or FABP1 or FABP7 or FABP5 or SLC27A4 or FABP6 or FABP4 or FABP12 or FABP9

2085. HMR 0435 (HMR_0435)
   (13Z,16Z)-docosadienoic acid [cytosol] + ATP [cytosol] + H2O [cytosol] → (13Z,16Z)-docosadienoic acid [extracellular] + ADP [cytosol] + Pi [cytosol]
   Genes: ABCA1

2086. HMR 0436 (HMR_0436)
   10,13,16-docosatriynoic acid [extracellular] → 10,13,16-docosatriynoic acid [cytosol]
   Genes: FABP3 or SLC27A1 or CD36 or SLC27A3 or FABP2 or FABP1 or FABP7 or FABP5 or SLC27A4 or FABP6 or FABP4 or FABP12 or FABP9

2087. HMR 0439 (HMR_0439)
   10,13,16-docosatriynoic acid [cytosol] + ATP [cytosol] + H2O [cytosol] → 10,13,16-docosatriynoic acid [extracellular] + ADP [cytosol] + Pi [cytosol]
   Genes: ABCA1

2088. HMR_0444
   glycerol [cytosol] ⇌ glycerol [extracellular]
   Genes: AQP7 or AQP3

2089. Water And Glycerol Transport by Aqp (H2OGLYAQPt)
   glycerol [extracellular] + H2O [extracellular] ⇌ glycerol [cytosol] + H2O [cytosol]
   Genes: AQP9 or AQP10 or AQP7 or AQP3

2090. HMR_4321
   fructose [cytosol] ⇌ fructose [extracellular]
   Genes: SLC2A9 or SLC2A11 or SLC2A8 or SLC2A5 or SLC2A2 or SLC2A7

2091. HMR_8872
   fructose [extracellular] + Na+ [extracellular] → fructose [cytosol] + Na+ [cytosol]
   Genes: SLC5A9

2092. Transport of D-Fructose via Uniport (FRUt1r), EC 6.3.2.17
   fructose [extracellular] ⇌ fructose [cytosol]
   Genes: SLC2A11 or SLC2A8 or SLC2A5 or SLC2A2 or SLC2A7
   Evidence: PMID 10821868, 10860996, 11583593, 11780753, 11882499, 12135767, 12750891, 15033637, 1634504, 1695905, 1701966, 2182619, 3399500, 8419132, 9770484

2093. HMR_4844, EC 2.3.1.85
   adenosine [cytosol] + inosine [extracellular] ⇌ adenosine [extracellular] + inosine [cytosol]
   Genes: FASN

2094. HMR_4845
   adenosine [extracellular] + Na+ [extracellular] → adenosine [cytosol] + Na+ [cytosol]
   Genes: SLC28A2 or SLC28A1 or SLC28A3

2095. HMR_5032
   adenosine [cytosol] ⇌ adenosine [extracellular]
   Genes: SLC29A1 or SLC29A4 or SLC29A2

2096. HMR_6355
   adenosine [extracellular] + 2 Na+ [extracellular] → adenosine [cytosol] + 2 Na+ [cytosol]
   Genes: SLC28A3

2097. Adenosine Faciliated Transport in Cytosol (ADNt), EC 2.7.1.20
   adenosine [extracellular] ⇌ adenosine [cytosol]
   Genes: SLC29A1 or SLC29A2
   Evidence: PMID 10722669, 12838422

2098. Adenosine Transport Cnt3 (ADNCNT3tc)
   adenosine [extracellular] + H+ [extracellular] ⇌ adenosine [cytosol] + H+ [cytosol]
   Genes: SLC29A4 or SLC28A3

2099. HMR_5042
   inosine [cytosol] ⇌ inosine [extracellular]
   Genes: SLC29A1 or SLC29A2

2100. HMR_6353
   inosine [extracellular] + Na+ [extracellular] → inosine [cytosol] + Na+ [cytosol]
   Genes: SLC28A2 or SLC28A3

2101. Transport of Inosine (Diffusion) (INSt)
   inosine [extracellular] ⇌ inosine [cytosol]
   Genes: SLC29A1 or SLC29A2
   Evidence: PMID 10722669, 12838422

2102. Inosine Transport in via Proton Symport, Reversible (INSt2)
   H+ [extracellular] + inosine [extracellular] ⇌ H+ [cytosol] + inosine [cytosol]
   Genes: SLC28A3

2103. HMR_6357
   inosine [extracellular] + 2 Na+ [extracellular] → inosine [cytosol] + 2 Na+ [cytosol]
   Genes: SLC28A3

2104. HMR_4847
   adenine [cytosol] ⇌ adenine [extracellular]
   Genes: SLC29A2

2105. Adenine Reversible Transport, Cytosol (ADEt), EC 4.1.1.4
   adenine [extracellular] ⇌ adenine [cytosol]
   Genes: SLC29A2
   Evidence: PMID 12006583, 12838422

2106. HMR_4848
   hypoxanthine [cytosol] ⇌ hypoxanthine [extracellular]
   Genes: SLC29A2

2107. Hypoxanthine Transport (HYXNt)
   hypoxanthine [extracellular] ⇌ hypoxanthine [cytosol]
   Genes: SLC29A2
   Evidence: PMID 12006583, 12838422

2108. HMR_4858
   galactose [cytosol] ⇌ galactose [extracellular]
   Genes: SLC2A3 or SLC2A1 or SLC2A8 or SLC2A2 or SLC2A10

2109. HMR_8876
   galactose [extracellular] + Na+ [extracellular] → galactose [cytosol] + Na+ [cytosol]
   Genes: SLC5A9

2110. Galactose Transport (Uniport) (GALt1r), EC 2.4.1.92
   galactose [extracellular] ⇌ galactose [cytosol]
   Genes: SLC2A3 or SLC2A1 or SLC2A8 or SLC2A2 or SLC2A10
   Evidence: PMID 10421229, 10821868, 10860996, 11247674, 11592815, 11882499, 12135767, 12750891, 1701966, 2182619, 3103217, 3170580, 3399500, 3839598, 7926364, 8504756, 9230074, 9770484

2111. D-Galactose Transport via Proton Symport (GALt2_2), EC 2.4.1.92
   galactose [extracellular] + 2 H+ [extracellular] ⇌ galactose [cytosol] + 2 H+ [cytosol]
   Genes: SLC5A1
   Evidence: PMID 11024018, 11034615, 12748858, 2490366, 8063771

2112. HMR_8877
   galactose [extracellular] + 2 Na+ [extracellular] → galactose [cytosol] + 2 Na+ [cytosol]
   Genes: SLC5A1

2113. Transport of D-Galactose from Extracellular Space to Cytosol of Mucosal Cells in Small Intestine (GALSGLT1le)
   ATP [cytosol] + galactose [extracellular] + H2O [cytosol] + 2 Na+ [extracellular] → ADP [cytosol] + galactose [cytosol] + H+ [cytosol] + 2 Na+ [cytosol] + Pi [cytosol]
   Genes: SLC5A1
   Evidence: PMID 20522896, 14642859

2114. HMR_4861
   inositol [cytosol] ⇌ inositol [extracellular]
   Genes: SLC2A13

2115. HMR_8911
   inositol [extracellular] + Na+ [extracellular] → inositol [cytosol] + Na+ [cytosol]
   Genes: SLC5A3

2116. HMR_8912
   inositol [extracellular] + 2 Na+ [extracellular] → inositol [cytosol] + 2 Na+ [cytosol]
   Genes: SLC5A11 or SLC5A3

2117. HMR_9611
   H+ [extracellular] + inositol [extracellular] → H+ [cytosol] + inositol [cytosol]
   Genes: SLC2A13

2118. HMR_4882
   uracil [cytosol] ⇌ uracil [extracellular]
   Genes: SLC29A2

2119. Uracil Transport via Faciliated Diffusion (URAt), EC 2.7.4.14
   uracil [extracellular] ⇌ uracil [cytosol]
   Genes: SLC29A2
   Evidence: PMID 12006583, 12838422

2120. HMR_4949
   urea [cytosol] ⇌ urea [extracellular]
   Genes: AQP9 or SLC14A1

2121. HMR_8861
   H2O [cytosol] + urea [cytosol] ⇌ H2O [extracellular] + urea [extracellular]
   Genes: SLC14A1

2122. Urea, Water Symport (UREAt5), EC 2.7.4.14
   H2O [extracellular] + urea [extracellular] ⇌ H2O [cytosol] + urea [cytosol]
   Genes: SLC5A1
   Evidence: PMID 11024018, 11034615, 12748858, 2490366, 8063771

2123. Urea Transport via Facilitate Diffusion (UREAt), EC 2.7.4.14
   urea [extracellular] ⇌ urea [cytosol]
   Genes: SLC5A1 or SLC5A5 or SLC14A1
   Evidence: PMID 10893432, 11024018, 11034615, 12679487, 12748858, 12856182, 2490366, 8063771, 8559252, 8806637, 9341168

2124. HMR_4973
   mannose [cytosol] ⇌ mannose [extracellular]
   Genes: SLC2A3 or SLC2A1 or SLC2A2

2125. HMR_4975
   mannose [extracellular] + Na+ [extracellular] → mannose [cytosol] + Na+ [cytosol]
   Genes: SLC5A9

2126. Mannose Transport (Uniport) (MANt1r)
   mannose [extracellular] ⇌ mannose [cytosol]
   Genes: SLC2A3 or SLC2A1 or SLC2A2
   Evidence: PMID 11882499, 12135767, 12750891, 1701966, 2182619, 3103217, 3399500, 3839598, 7926364, 9770484

2127. HMR_4980
   thymine [cytosol] ⇌ thymine [extracellular]
   Genes: SLC29A2

2128. Thymine Reversible Transport via Faciliated Diffusion (THYMt)
   thymine [extracellular] ⇌ thymine [cytosol]
   Genes: SLC29A2
   Evidence: PMID 12006583, 12838422

2129. HMR_4983
   Na+ [extracellular] + thymidine [extracellular] → Na+ [cytosol] + thymidine [cytosol]
   Genes: SLC28A1

2130. HMR_5034
   thymidine [cytosol] ⇌ thymidine [extracellular]
   Genes: SLC29A1 or SLC29A2

2131. HMR_6356
   2 Na+ [extracellular] + thymidine [extracellular] → 2 Na+ [cytosol] + thymidine [cytosol]
   Genes: SLC28A3

2132. Thymidine Transport in via Proton Symport Reversible (THMDt2r)
   H+ [extracellular] + thymidine [extracellular] ⇌ H+ [cytosol] + thymidine [cytosol]
   Genes: SLC28A3

2133. Thymd Transport (THYMDt1)
   thymidine [extracellular] → thymidine [cytosol]
   Genes: SLC29A1 or SLC29A2
   Evidence: PMID 10722669, 12838422, 9693094

2134. HMR_4985
   guanine [cytosol] ⇌ guanine [extracellular]
   Genes: SLC29A2

2135. Transport of Guanine (GUAt), EC 1.11.1.9
   guanine [extracellular] ⇌ guanine [cytosol]
   Genes: SLC29A2
   Evidence: PMID 12006583, 12838422

2136. HMR_4999
   histamine [cytosol] ⇌ histamine [extracellular]
   Genes: SLC22A2 or SLC22A3 or SLC22A1

2137. Histamine Uniport (HISTAtu), EC 2.7.1.7
   histamine [extracellular] ⇌ histamine [cytosol]
   Genes: SLC22A2 or SLC22A3 or SLC22A5
   Evidence: PMID 12883891

2138. HMR_7633
   2 ATP [cytosol] + 2 H2O [cytosol] + 3 histamine [cytosol] → 2 ADP [cytosol] + 3 histamine [extracellular] + 2 Pi [cytosol]
   Genes: SLC18A1 or SLC18A2

2139. S-Adenosyl-L-Methionine:Histamine N-Tele-Methyltransferase, Extracellular (SAMHISTAe)
   histamine + SAM → H+ + SAH + N-methylhistamine  (extracellular)
   Genes: HNMT
   Evidence: PMID 12358773

2140. Histamine Secretion via Secretory Vesicle (ATP Driven) (HISTAVESSEC), EC 2.7.1.1
   ATP [cytosol] + H2O [cytosol] + histamine [cytosol] → ADP [cytosol] + H+ [cytosol] + histamine [extracellular] + Pi [cytosol]
   Genes: SLC18A1 or SLC18A2
   Evidence: PMID 12827358, 15383652

2141. HMR_5003
   cytidine [cytosol] ⇌ cytidine [extracellular]
   Genes: SLC29A1 or SLC29A2

2142. HMR_5038
   cytidine [extracellular] + Na+ [extracellular] → cytidine [cytosol] + Na+ [cytosol]
   Genes: SLC28A1

2143. Cytidine Faciliated Transport in Cytosol (CYTDt), EC 3.5.4.5
   cytidine [extracellular] ⇌ cytidine [cytosol]
   Genes: SLC29A1 or SLC29A2
   Evidence: PMID 10722669, 12838422

2144. Cytidine Transport in via Proton Symport, Reversible (CYTDt2r)
   cytidine [extracellular] + H+ [extracellular] ⇌ cytidine [cytosol] + H+ [cytosol]
   Genes: SLC28A3

2145. HMR_6361
   cytidine [extracellular] + 2 Na+ [extracellular] → cytidine [cytosol] + 2 Na+ [cytosol]
   Genes: SLC28A3

2146. HMR_5008
   deoxyuridine [cytosol] ⇌ deoxyuridine [extracellular]
   Genes: SLC29A1 or SLC29A2

2147. HMR_6352
   deoxyuridine [extracellular] + Na+ [extracellular] → deoxyuridine [cytosol] + Na+ [cytosol]
   Genes: SLC28A2 or SLC28A1 or SLC28A3

2148. Transport of Deoxyuridine via_Diffusion (DURIt)
   deoxyuridine [extracellular] ⇌ deoxyuridine [cytosol]
   Genes: SLC29A2
   Evidence: PMID 10899995

2149. HMR 6362 (HMR_6362)
   deoxyuridine [extracellular] + 2 Na+ [extracellular] → deoxyuridine [cytosol] + 2 Na+ [cytosol]
   Genes: SLC28A3

2150. HMR_5013
   spermine [cytosol] ⇌ spermine [extracellular]
   Genes: SLC22A1

2151. Absorption for Spermine Across the Basolateral Side (SPRMTDe)
   spermine [extracellular] ⇌ spermine [cytosol]
   Genes: SLC22A1
   Evidence: PMID 11564949

2152. HMR_5029
   glucose [cytosol] ⇌ glucose [extracellular]
   Genes: SLC2A3 or SLC2A9 or SLC2A1 or SLC2A11 or SLC2A8 or SLC5A2 or SLC2A5 or SLC2A12 or SLC2A6 or SLC2A2 or SLC2A14 or SLC2A4 or SLC2A7 or SLC2A10

2153. HMR_5450
   glucose [extracellular] + Na+ [extracellular] → glucose [cytosol] + Na+ [cytosol]
   Genes: SLC5A9 or SLC5A2 or SLC5A12 or SLC5A10 or SLC5A11

2154. Glucose Transport (Uniport) (GLCt1r), EC 3.2.1.50
   glucose [extracellular] ⇌ glucose [cytosol]
   Genes: SLC2A3 or SLC2A9 or SLC2A1 or SLC2A11 or SLC2A8 or SLC2A12 or SLC2A6 or SLC2A2 or SLC2A14 or SLC2A4 or SLC2A7 or SLC2A10
   Evidence: PMID 10421229, 10821868, 10860667, 10860996, 10970791, 11247674, 11583593, 11592815, 11780753, 11832379, 11882499, 12135767, 12483288, 12504846, 12750891, 12914765, 14739288, 15033637, 1701966, 2182619, 2656669, 3103217, 3170580, 3399500, 3839598, 7926364, 8504756, 9230074, 9770484

2155. Transport of D-Glucose  via Proton Symport (GLCt2_2), EC 3.2.1.50
   glucose [extracellular] + 2 H+ [extracellular] ⇌ glucose [cytosol] + 2 H+ [cytosol]
   Genes: SLC5A1
   Evidence: PMID 11024018, 11034615, 12748858, 2490366, 8063771

2156. HMR_8884
   glucose [extracellular] + 2 Na+ [extracellular] → glucose [cytosol] + 2 Na+ [cytosol]
   Genes: SLC5A1

2157. Transport of D-Glucose from Extracellular Space to Cytosol of Mucosal Cells in Small Intestine (GLCSGLT1le)
   ATP [cytosol] + glucose [extracellular] + H2O [cytosol] + 2 Na+ [extracellular] → ADP [cytosol] + glucose [cytosol] + H+ [cytosol] + 2 Na+ [cytosol] + Pi [cytosol]
   Genes: SLC5A1
   Evidence: PMID 20522896, 14642859

2158. HMR_5035
   uridine [cytosol] ⇌ uridine [extracellular]
   Genes: SLC29A1 or SLC29A2

2159. HMR_6351
   Na+ [extracellular] + uridine [extracellular] → Na+ [cytosol] + uridine [cytosol]
   Genes: SLC28A2 or SLC28A1

2160. Uridine Faciliated Transport in Cytosol (URIt)
   uridine [extracellular] ⇌ uridine [cytosol]
   Genes: SLC29A1 or SLC29A2
   Evidence: PMID 10722669, 12838422

2161. Uridine Transport in via Proton Symport Reversible (URIt2r)
   H+ [extracellular] + uridine [extracellular] ⇌ H+ [cytosol] + uridine [cytosol]
   Genes: SLC28A3

2162. HMR_6358
   2 Na+ [extracellular] + uridine [extracellular] → 2 Na+ [cytosol] + uridine [cytosol]
   Genes: SLC28A3

2163. HMR_5037
   guanosine [cytosol] ⇌ guanosine [extracellular]
   Genes: SLC29A1 or SLC29A2

2164. HMR_5129
   guanosine [extracellular] + Na+ [extracellular] → guanosine [cytosol] + Na+ [cytosol]
   Genes: SLC28A2 or SLC28A3

2165. Guanosine Faciliated Transport in Cytosol (GSNt), EC 3.1.4.46
   guanosine [extracellular] ⇌ guanosine [cytosol]
   Genes: SLC29A1 or SLC29A2
   Evidence: PMID 10722669, 12838422

2166. Guanosine Transport in via Proton Symport Reversible (GSNt2r)
   guanosine [extracellular] + H+ [extracellular] ⇌ guanosine [cytosol] + H+ [cytosol]
   Genes: SLC28A3

2167. HMR_6360
   guanosine [extracellular] + 2 Na+ [extracellular] → guanosine [cytosol] + 2 Na+ [cytosol]
   Genes: SLC28A3

2168. HMR_5039
   deoxyadenosine [extracellular] + Na+ [extracellular] → deoxyadenosine [cytosol] + Na+ [cytosol]
   Genes: SLC28A1

2169. HMR_6367
   deoxyadenosine [cytosol] ⇌ deoxyadenosine [extracellular]
   Genes: SLC29A1 or SLC29A2

2170. HMR 6363 (HMR_6363)
   deoxyadenosine [extracellular] + 2 Na+ [extracellular] → deoxyadenosine [cytosol] + 2 Na+ [cytosol]
   Genes: SLC28A3

2171. Deoxyadenosine Transport via Diffusion (DADNt4), EC 2.6.1.40
   deoxyadenosine [extracellular] ⇌ deoxyadenosine [cytosol]
   Genes: SLC29A2
   Evidence: PMID 10899995

2172. HMR_5040
   deoxycytidine [extracellular] + Na+ [extracellular] → deoxycytidine [cytosol] + Na+ [cytosol]
   Genes: SLC28A1

2173. HMR_6368
   deoxycytidine [cytosol] ⇌ deoxycytidine [extracellular]
   Genes: SLC29A1 or SLC29A2

2174. HMR 6364 (HMR_6364)
   deoxycytidine [extracellular] + 2 Na+ [extracellular] → deoxycytidine [cytosol] + 2 Na+ [cytosol]
   Genes: SLC28A3

2175. Deoxycytidine Transport via Diffusion (DCYTt), EC 5.3.3.12
   deoxycytidine [extracellular] ⇌ deoxycytidine [cytosol]
   Genes: SLC29A2
   Evidence: PMID 10899995

2176. HMR_5041
   deoxyguanosine [extracellular] + Na+ [extracellular] → deoxyguanosine [cytosol] + Na+ [cytosol]
   Genes: SLC28A2

2177. HMR_6366
   deoxyguanosine [cytosol] ⇌ deoxyguanosine [extracellular]
   Genes: SLC29A1 or SLC29A2

2178. HMR 6359 (HMR_6359)
   deoxyguanosine [extracellular] + 2 Na+ [extracellular] → deoxyguanosine [cytosol] + 2 Na+ [cytosol]
   Genes: SLC28A3

2179. Deoyguanosine Transport via Diffusion (DGSNt)
   deoxyguanosine [extracellular] ⇌ deoxyguanosine [cytosol]
   Genes: SLC29A2
   Evidence: PMID 10899995

2180. HMR_5987
   Fe2+ [extracellular] + H+ [extracellular] → Fe2+ [cytosol] + H+ [cytosol]
   Genes: SLC11A1 or SLC11A2 or SLC40A1

2181. HMR_9197
   Fe2+ [cytosol] → Fe2+ [extracellular]
   Genes: SLC40A1

2182. HMR_5989
   H+ [extracellular] + zinc [extracellular] → H+ [cytosol] + zinc [cytosol]
   Genes: SLC7A6 or SLC39A14 or SLC11A2 or SLC39A8 or SLC39A5 or SLC39A6 or SLC39A3 or SLC39A1 or SLC39A4 or SLC39A2 or SLC39A10

2183. HMR_6370
   zinc [cytosol] → zinc [extracellular]
   Genes: SLC30A1

2184. HMR_6257
   reverse triiodthyronine [cytosol] ⇌ reverse triiodthyronine [extracellular]
   Genes: SLCO4A1 or SLCO1B1 or SLCO1C1

2185. HMR_6354
   deoxyinosine [extracellular] + Na+ [extracellular] → deoxyinosine [cytosol] + Na+ [cytosol]
   Genes: SLC28A2 or SLC28A3

2186. HMR_6369
   deoxyinosine [cytosol] → deoxyinosine [extracellular]
   Genes: SLC29A1 or SLC29A2

2187. HMR 6365 (HMR_6365)
   deoxyinosine [extracellular] + 2 Na+ [extracellular] → deoxyinosine [cytosol] + 2 Na+ [cytosol]
   Genes: SLC28A3

2188. Deoxyinosine Transport via Diffusion (DINt)
   deoxyinosine [extracellular] ⇌ deoxyinosine [cytosol]
   Genes: SLC29A2
   Evidence: PMID 10899995

2189. HMR_6392
   ATP [cytosol] + H2O [cytosol] + sulfotaurolithocholate [cytosol] → ADP [cytosol] + Pi [cytosol] + sulfotaurolithocholate [extracellular]
   Genes: ABCC1

2190. HMR 9621 (HMR_9621)
   Na+ [extracellular] + sulfotaurolithocholate [extracellular] → Na+ [cytosol] + sulfotaurolithocholate [cytosol]
   Genes: SLC10A6

2191. HMR_7629, EC 3.6.3.8
   ATP [cytosol] + 2 Ca2+ [cytosol] + H2O [cytosol] → ADP [cytosol] + 2 Ca2+ [extracellular] + Pi [cytosol]
   Genes: ATP2C1 or ATP2B4 or ATP2C2 or ATP2B3 or ATP2B1 or ATP2A3 or ATP2A2 or ATP2A1

2192. Na+/Ca2+-K+ Antiport (NCKt), EC 3.2.1.49
   Ca2+ [extracellular] + K+ [extracellular] + 4 Na+ [cytosol] ⇌ Ca2+ [cytosol] + K+ [cytosol] + 4 Na+ [extracellular]
   Genes: SLC24A1 or SLC24A4 or SLC24A2 or SLC24A3
   Evidence: PMID 10484410, 10662833, 11294880, 12379639, 14770312, 9478004

2193. HMR_7630
   Ca2+ [cytosol] + 3 Na+ [extracellular] → Ca2+ [extracellular] + 3 Na+ [cytosol]
   Genes: SLC8A3 or SLC8A2 or SLC8A1

2194. Na+/Ca2+-NH4+ Antiport (NCNt)
   Ca2+ [extracellular] + 4 Na+ [cytosol] + NH4+ [extracellular] ⇌ Ca2+ [cytosol] + 4 Na+ [extracellular] + NH4+ [cytosol]
   Genes: SLC24A1 or SLC24A2
   Evidence: PMID 10484410, 10662833, 11294880, 12379639, 14770312, 9478004

2195. HMR_7631
   Ca2+ [cytosol] + K+ [cytosol] + 4 Na+ [extracellular] → Ca2+ [extracellular] + K+ [extracellular] + 4 Na+ [cytosol]
   Genes: SLC24A1 or SLC24A4 or SLC24A2 or SLC24A3 or SLC24A5

2196. HMR_7632
   Ca2+ [cytosol] + 4 Na+ [extracellular] + NH3 [cytosol] → Ca2+ [extracellular] + 4 Na+ [cytosol] + NH3 [extracellular]
   Genes: SLC24A1 or SLC24A2

2197. Ca ATPase (CAATPS), EC 3.6.3.6
   ATP [cytosol] + Ca2+ [cytosol] + H2O [cytosol] → ADP [cytosol] + Ca2+ [extracellular] + H+ [extracellular] + Pi [cytosol]
   Genes: ATP2B4 or ATP2B3 or ATP2B1
   Evidence: PMID 7876199, 8396145

2198. HMR_7735
   heme [cytosol] ⇌ heme [extracellular]
   Genes: SLC46A1

2199. Heme Transport (PHEMEt)
   heme [extracellular] → heme [cytosol]
   Genes: SLC46A1 or LRP1
   Evidence: PMID 16143108

2200. Heme Transport by ABCg2 (PHEMEABCte)
   ATP [cytosol] + H2O [cytosol] + heme [cytosol] → ADP [cytosol] + H+ [cytosol] + heme [extracellular] + Pi [cytosol]
   Genes: ABCG2

2201. HMR_8010
   calcidiol [cytosol] ⇌ calcidiol [extracellular]

2202. Vitamin D Transport by Magalin And Cubulin (25HVITD3tin)
   calcidiol [extracellular] → calcidiol [cytosol]
   Genes: LRP2 or CUBN or GC

2203. HMR_8031
   debrisoquin [cytosol] ⇌ debrisoquin [extracellular]
   Genes: SLC22A2

2204. Debrisoquine Uniport (DEBRISOQUINEt), EC 3.5.4.14
   debrisoquin [extracellular] ⇌ debrisoquin [cytosol]
   Genes: SLC22A2
   Evidence: PMID 12827517, 12883891, 9187257

2205. HMR_8586
   maltose [cytosol] ⇌ maltose [extracellular]
   Genes: SLC2A3

2206. Maltose Transport (Uniport) (MALTt1r)
   maltose [extracellular] ⇌ maltose [cytosol]
   Genes: SLC2A3
   Evidence: PMID 10421229, 12750891, 3170580, 8504756, 9230074

2207. HMR_8636
   cytosine [cytosol] ⇌ cytosine [extracellular]
   Genes: SLC29A2

2208. Cytosine Transport via Faciliated Diffusion (CSNt), EC 2.3.1.7
   cytosine [extracellular] ⇌ cytosine [cytosol]
   Genes: SLC29A2
   Evidence: PMID 12006583, 12838422

2209. HMR_8846
   dehydroascorbic acid [cytosol] ⇌ dehydroascorbic acid [extracellular]
   Genes: SLC2A3 or SLC2A1 or SLC2A4

2210. Dehydroascorbate Transport (Uniport) (DHAAt1r)
   dehydroascorbic acid [extracellular] ⇌ dehydroascorbic acid [cytosol]
   Genes: SLC2A3 or SLC2A1 or SLC2A4
   Evidence: PMID 10421229, 12750891, 15705056, 2656669, 3170580, 8504756, 9230074

2211. HMR_8867
   D-xylose [cytosol] ⇌ D-xylose [extracellular]
   Genes: SLC2A3

2212. D-Xylose Reversible Transport (XYLt), EC 1.1.1.204
   D-xylose [extracellular] ⇌ D-xylose [cytosol]
   Genes: SLC2A3
   Evidence: PMID 10421229, 12750891, 3170580, 8504756, 9230074

2213. HMR_9195
   creatinine [cytosol] ⇌ creatinine [extracellular]
   Genes: SLC22A2

2214. HMR 9619 (HMR_9619)
   creatinine [extracellular] + H+ [extracellular] → creatinine [cytosol] + H+ [cytosol]
   Genes: SLC47A1 or SLC47A2

2215. HMR_9196
   Fe3+ [extracellular] → Fe3+ [cytosol]
   Genes: HEPH or SLC40A1

2216. Transport of Ferrous Iron into Blood (FE3MTP1)
   Fe3+ [cytosol] → Fe3+ [extracellular]
   Genes: SLC40A1

2217. Phosphatidylserine Flippase (PSFLIP)
   ATP [cytosol] + H2O [cytosol] + PS-LD pool [extracellular] → ADP [cytosol] + H+ [cytosol] + Pi [cytosol] + PS-LD pool [cytosol]
   Genes: ATP8A1 or ATP10A
   Evidence: PMID 10198212, 10856717, 11353404

2218. Phosphatidylserine Transport by ABCa1 (PSHSABCtc)
   ATP [cytosol] + H2O [cytosol] + PS-LD pool [cytosol] → ADP [cytosol] + H+ [cytosol] + Pi [cytosol] + PS-LD pool [extracellular]
   Genes: ABCA1

2219. Release of B12 by SIMPle Diffusion (CBLTDe)
   cobamide-coenzyme [cytosol] → cobamide-coenzyme [extracellular]

2220. Transport of Adenosylcobalamin into the Intestine (CBLtle)
   cobamide-coenzyme [extracellular] → cobamide-coenzyme [cytosol]
   Genes: CUBN or CBLIF or AMN

2221. Transport of Glycylproline by the Apical Pept1 Amino Acid Transporters (GLYPROPEPT1tc)
   H+ [extracellular] + Glycylproline [extracellular] → H+ [cytosol] + Glycylproline [cytosol]
   Genes: SLC15A1
   Evidence: PMID 7858848, 14965252, 14977407, 10330047

2222. Transport of Glycylproline (GLYPROt)
   Glycylproline [cytosol] ⇌ Glycylproline [extracellular]
   Evidence: PMID 24870542

2223. Transport of Prolylglycine by the Apical Pept1 Amino Acid Transporters (PROGLYPEPT1tc)
   H+ [extracellular] + L-Prolinylglycine [extracellular] → H+ [cytosol] + L-Prolinylglycine [cytosol]
   Genes: SLC15A1
   Evidence: PMID 7858848, 14965252, 14977407, 10330047

2224. Transport of Prolylglycine (PROGLyt)
   L-Prolinylglycine [cytosol] ⇌ L-Prolinylglycine [extracellular]
   Evidence: PMID 24870542

2225. Efflux of Alpha-Tocopherol into the Lyphatics in Chylomicrons (VITEtl)
   alpha-tocopherol [cytosol] + ATP [cytosol] + H2O [cytosol] → ADP [cytosol] + alpha-tocopherol [extracellular] + H+ [cytosol] + Pi [cytosol]
   Genes: ABCA1
   Evidence: PMID 15213020, 17320165

2226. Vitamin E Transport by Scarb1 (AVITE1t)
   alpha-tocopherol [extracellular] → alpha-tocopherol [cytosol]
   Genes: NPC1L1 or SCARB1

2227. Bile Acid Transport by ABCa8 (TCHOLABCtc)
   ATP [cytosol] + H2O [cytosol] + taurocholate [extracellular] → ADP [cytosol] + H+ [cytosol] + Pi [cytosol] + taurocholate [cytosol]
   Genes: ABCA8

2228. ABC Bile Acid Transporter (TCHOLAt3)
   ATP [cytosol] + H2O [cytosol] + taurocholate [cytosol] → ADP [cytosol] + H+ [cytosol] + Pi [cytosol] + taurocholate [extracellular]
   Genes: ABCB11 or ABCC3 or ABCC11
   Evidence: PMID 9738950, 9806540, 9813153

2229. Transport of Lithocholate, Active Transport (C03990ATP), EC 6.3.2.11
   ATP [cytosol] + H2O [cytosol] + lithocholate [cytosol] → ADP [cytosol] + H+ [cytosol] + lithocholate [extracellular] + Pi [cytosol]
   Genes: ABCB11 or ABCC3 or ABCC11
   Evidence: PMID 19498215

2230. Transport of Lithocholate, Sodium Symport (C03990t)
   lithocholate [cytosol] + Na+ [cytosol] ⇌ lithocholate [extracellular] + Na+ [extracellular]
   Genes: SLC10A1
   Evidence: PMID 19498215

2231. Transport of 1-Stearoylglycerophosphoethanolamine (PESTE_HSABCt), EC 3.6.3.1
   ATP [cytosol] + H2O [cytosol] + 1-Stearoylglycerophosphoethanolamine [cytosol] → ADP [cytosol] + H+ [cytosol] + Pi [cytosol] + 1-Stearoylglycerophosphoethanolamine [extracellular]
   Genes: ATP11A or ATP11C
   Evidence: PMID 25947375

2232. Transport of 1-Stearoylglycerophosphoethanolamine, Vescicular (PESTE_HSt1e), EC 3.6.3.1
   1-Stearoylglycerophosphoethanolamine [extracellular] → 1-Stearoylglycerophosphoethanolamine [cytosol]
   Evidence: PMID 10856719

2233. Facilitated Diffusion via Aquaporin into Extracellular Space (MMAt2e), EC 3.6.3.44
   methylamine [cytosol] ⇌ methylamine [extracellular]
   Genes: AQP8
   Evidence: PMID 15948717

2234. Transport via Proton Antiport (Ammonium Transporter Rh Type C Or Type B) into Extracellular Space (MMAte)
   H+ [cytosol] + methylamine [extracellular] ⇌ H+ [extracellular] + methylamine [cytosol]
   Genes: RHBG or RHCG

2235. Transport As Vitamin D (1A25DHVITD3te)
   calcitriol [extracellular] → calcitriol [cytosol]
   Genes: NPC1L1 or SCARB1 or CD36

2236. Assumed Passive Diffusion into Extracellular Space (1A25DHVITD3t2e)
   calcitriol [cytosol] → calcitriol [extracellular]